BT (cumbof/muODE): MUC-GLYCAN DEG
Organism: an organism or community that the file does not name
77 reactions and 55 genes.

1. chitobiose N-acetylglucosaminohydrolase, EC 3.2.1.52
   H2O + Chitobiose => 2 N-Acetyl-D-glucosamine  (cytosol)
   Genes: CP092641_1_1056 or CP092641_1_1486 or CP092641_1_1763 or CP092641_1_2244 or CP092641_1_2298 or CP092641_1_2591 or CP092641_1_316 or CP092641_1_3168 or CP092641_1_3169 or CP092641_1_3214 or CP092641_1_3781 or CP092641_1_4358 or CP092641_1_4364

2. Galactosylglycerol galactohydrolase, EC 3.2.1.22
   H2O + Galactosylglycerol => Glycerol + Galactose  (cytosol)
   Genes: CP092641_1_1004 or CP092641_1_1036 or CP092641_1_1039 or CP092641_1_1176 or CP092641_1_1548 or CP092641_1_1553 or CP092641_1_1590 or CP092641_1_2059 or CP092641_1_2156 or CP092641_1_2489 or CP092641_1_2843 or CP092641_1_3399 or CP092641_1_4609 or CP092641_1_4613 or CP092641_1_477 or CP092641_1_518 or CP092641_1_714 or CP092641_1_937

3. 3-O-alpha-D-Galactosyl-1D-myo-inositol galactohydrolase, EC 3.2.1.22
   H2O + Galactinol => Galactose + L-Inositol  (cytosol)
   Genes: CP092641_1_1004 or CP092641_1_1036 or CP092641_1_1039 or CP092641_1_1176 or CP092641_1_1548 or CP092641_1_1553 or CP092641_1_1590 or CP092641_1_2059 or CP092641_1_2156 or CP092641_1_2489 or CP092641_1_2843 or CP092641_1_3399 or CP092641_1_4609 or CP092641_1_4613 or CP092641_1_477 or CP092641_1_518 or CP092641_1_714 or CP092641_1_937

4. Epimelibiose galactohydrolase, EC 3.2.1.22
   H2O + Epimelibiose => Galactose + D-Mannose  (cytosol)
   Genes: CP092641_1_1004 or CP092641_1_1036 or CP092641_1_1039 or CP092641_1_1176 or CP092641_1_1548 or CP092641_1_1553 or CP092641_1_1590 or CP092641_1_2059 or CP092641_1_2156 or CP092641_1_2489 or CP092641_1_2843 or CP092641_1_3399 or CP092641_1_4609 or CP092641_1_4613 or CP092641_1_477 or CP092641_1_518 or CP092641_1_714 or CP092641_1_937

5. glycosyl hydrolase family 35 protein, EC 3.2.1.23
   H2O + Lactose-6-phosphate => Phosphate + LACT  (cytosol)
   Genes: CP092641_1_1057 or CP092641_1_1175 or CP092641_1_1223 or CP092641_1_1542 or CP092641_1_1948 or CP092641_1_2054 or CP092641_1_2058 or CP092641_1_2146 or CP092641_1_2576 or CP092641_1_2595 or CP092641_1_3002 or CP092641_1_3170 or CP092641_1_3474 or CP092641_1_3712 or CP092641_1_3721 or CP092641_1_3722 or CP092641_1_4363 or CP092641_1_50

6. Lactose galactohydrolase, EC 3.2.1.108
   H2O + LACT => D-Glucose + Galactose  (cytosol)
   Genes: CP092641_1_1057 or CP092641_1_1175 or CP092641_1_1223 or CP092641_1_1542 or CP092641_1_1948 or CP092641_1_2054 or CP092641_1_2146 or CP092641_1_2576 or CP092641_1_2595 or CP092641_1_3002 or CP092641_1_3474 or CP092641_1_3722 or CP092641_1_4363 or CP092641_1_50

7. Lactose galactohydrolase, EC 3.2.1.108
   H2O + LACT => Galactose + ALPHA-D-GLUCOSE  (cytosol)
   Genes: CP092641_1_1057 or CP092641_1_1175 or CP092641_1_1223 or CP092641_1_1542 or CP092641_1_1948 or CP092641_1_2054 or CP092641_1_2146 or CP092641_1_2576 or CP092641_1_2595 or CP092641_1_3002 or CP092641_1_3474 or CP092641_1_3722 or CP092641_1_4363 or CP092641_1_50

8. Melibiitol galactohydrolase, EC 3.2.1.22
   H2O + Melibiitol => Galactose + Sorbitol  (cytosol)
   Genes: CP092641_1_1004 or CP092641_1_1036 or CP092641_1_1039 or CP092641_1_1176 or CP092641_1_1548 or CP092641_1_1553 or CP092641_1_1590 or CP092641_1_2059 or CP092641_1_2156 or CP092641_1_2489 or CP092641_1_2843 or CP092641_1_3399 or CP092641_1_4609 or CP092641_1_4613 or CP092641_1_477 or CP092641_1_518 or CP092641_1_714 or CP092641_1_937

9. D-Galactosyl-D-galactosyl-D-glucosyl-N-acylsphingosine, EC 3.2.1.22
   H2O + D-Galactosyl-D-galactosyl-D-glucosyl-N-acylsphingosine => Galactose + LacCer  (cytosol)
   Genes: CP092641_1_1004 or CP092641_1_1036 or CP092641_1_1039 or CP092641_1_1176 or CP092641_1_1548 or CP092641_1_1553 or CP092641_1_1590 or CP092641_1_2059 or CP092641_1_2156 or CP092641_1_2489 or CP092641_1_2843 or CP092641_1_3399 or CP092641_1_4609 or CP092641_1_4613 or CP092641_1_477 or CP092641_1_518 or CP092641_1_714 or CP092641_1_937

10. beta-D-Galactosyl-1,4-beta-D-glucosylceramide galactohydrolase, EC 3.2.1.23
   H2O + LacCer => beta D-Galactose + Glucocerebroside  (cytosol)
   Genes: CP092641_1_1057 or CP092641_1_1175 or CP092641_1_1223 or CP092641_1_1542 or CP092641_1_1948 or CP092641_1_2054 or CP092641_1_2058 or CP092641_1_2146 or CP092641_1_2576 or CP092641_1_2595 or CP092641_1_3002 or CP092641_1_3170 or CP092641_1_3474 or CP092641_1_3712 or CP092641_1_3721 or CP092641_1_3722 or CP092641_1_4363 or CP092641_1_50

11. beta-D-Galactosyl-1,4-beta-D-glucosylceramide galactohydrolase, EC 3.2.1.23
   H2O + LacCer => Galactose + Glucocerebroside  (cytosol)
   Genes: CP092641_1_1057 or CP092641_1_1175 or CP092641_1_1223 or CP092641_1_1542 or CP092641_1_1948 or CP092641_1_2054 or CP092641_1_2058 or CP092641_1_2146 or CP092641_1_2576 or CP092641_1_2595 or CP092641_1_3002 or CP092641_1_3170 or CP092641_1_3474 or CP092641_1_3712 or CP092641_1_3721 or CP092641_1_3722 or CP092641_1_4363 or CP092641_1_50

12. R06099, EC 3.2.1.23
   H2O + LacCer => Glucocerebroside + alpha-D-Galactose  (cytosol)
   Genes: CP092641_1_1057 or CP092641_1_1175 or CP092641_1_1223 or CP092641_1_1542 or CP092641_1_1948 or CP092641_1_2054 or CP092641_1_2058 or CP092641_1_2146 or CP092641_1_2576 or CP092641_1_2595 or CP092641_1_3002 or CP092641_1_3170 or CP092641_1_3474 or CP092641_1_3712 or CP092641_1_3721 or CP092641_1_3722 or CP092641_1_4363 or CP092641_1_50

13. a-galactosidase (stachyose), EC 3.2.1.22
   H2O + Stachyose => Galactose + Melitose  (cytosol)
   Genes: CP092641_1_1004 or CP092641_1_1036 or CP092641_1_1039 or CP092641_1_1176 or CP092641_1_1548 or CP092641_1_1553 or CP092641_1_1590 or CP092641_1_2059 or CP092641_1_2156 or CP092641_1_2489 or CP092641_1_2843 or CP092641_1_3399 or CP092641_1_4609 or CP092641_1_4613 or CP092641_1_477 or CP092641_1_518 or CP092641_1_714 or CP092641_1_937

14. Raffinose galactohydrolase, EC 3.2.1.22
   H2O + Melitose => Sucrose + Galactose  (cytosol)
   Genes: CP092641_1_1004 or CP092641_1_1036 or CP092641_1_1039 or CP092641_1_1176 or CP092641_1_1548 or CP092641_1_1553 or CP092641_1_1590 or CP092641_1_2059 or CP092641_1_2156 or CP092641_1_2489 or CP092641_1_2843 or CP092641_1_3399 or CP092641_1_4609 or CP092641_1_4613 or CP092641_1_477 or CP092641_1_518 or CP092641_1_714 or CP092641_1_937

15. Raffinose galactohydrolase, EC 3.2.1.22
   H2O + Melitose => Sucrose + beta D-Galactose  (cytosol)
   Genes: CP092641_1_1004 or CP092641_1_1036 or CP092641_1_1039 or CP092641_1_1176 or CP092641_1_1548 or CP092641_1_1553 or CP092641_1_1590 or CP092641_1_2059 or CP092641_1_2156 or CP092641_1_2489 or CP092641_1_2843 or CP092641_1_3399 or CP092641_1_4609 or CP092641_1_4613 or CP092641_1_477 or CP092641_1_518 or CP092641_1_714 or CP092641_1_937

16. Raffinose galactohydrolase, EC 3.2.1.22
   H2O + Melitose => Sucrose + alpha-D-Galactose  (cytosol)
   Genes: CP092641_1_1004 or CP092641_1_1036 or CP092641_1_1039 or CP092641_1_1176 or CP092641_1_1548 or CP092641_1_1553 or CP092641_1_1590 or CP092641_1_2059 or CP092641_1_2156 or CP092641_1_2489 or CP092641_1_2843 or CP092641_1_3399 or CP092641_1_4609 or CP092641_1_4613 or CP092641_1_477 or CP092641_1_518 or CP092641_1_714 or CP092641_1_937

17. Acylneuraminyl hydrolase, EC 3.2.1.18
   H2O + GM4 => Neu5Ac + Cerebroside  (cytosol)
   Genes: CP092641_1_3164

18. alpha-galactosidase, putative / melibiase, putative / alpha-D-galactoside galactohydrolase, putative, EC 3.2.1.22
   H2O + Digalactosylceramide <=> Cerebroside + Galactose  (cytosol)
   Genes: CP092641_1_1004 or CP092641_1_1036 or CP092641_1_1039 or CP092641_1_1176 or CP092641_1_1548 or CP092641_1_1553 or CP092641_1_1590 or CP092641_1_2059 or CP092641_1_2156 or CP092641_1_2489 or CP092641_1_2843 or CP092641_1_3399 or CP092641_1_4609 or CP092641_1_4613 or CP092641_1_477 or CP092641_1_518 or CP092641_1_714 or CP092641_1_937

19. alpha-galactosidase, putative / melibiase, putative / alpha-D-galactoside galactohydrolase, putative, EC 3.2.1.22
   H2O + DGDG <=> Galactose + MGDG  (cytosol)
   Genes: CP092641_1_1004 or CP092641_1_1036 or CP092641_1_1039 or CP092641_1_1176 or CP092641_1_1548 or CP092641_1_1553 or CP092641_1_1590 or CP092641_1_2059 or CP092641_1_2156 or CP092641_1_2489 or CP092641_1_2843 or CP092641_1_3399 or CP092641_1_4609 or CP092641_1_4613 or CP092641_1_477 or CP092641_1_518 or CP092641_1_714 or CP092641_1_937

20. glycosyl hydrolase family 35 protein, EC 3.2.1.23
   H2O + GM1 <=> Galactose + GM2  (cytosol)
   Genes: CP092641_1_1057 or CP092641_1_1175 or CP092641_1_1223 or CP092641_1_1542 or CP092641_1_1948 or CP092641_1_2054 or CP092641_1_2058 or CP092641_1_2146 or CP092641_1_2576 or CP092641_1_2595 or CP092641_1_3002 or CP092641_1_3170 or CP092641_1_3474 or CP092641_1_3712 or CP092641_1_3721 or CP092641_1_3722 or CP092641_1_4363 or CP092641_1_50

21. N-Acetyl-D-galactosaminyl-(N-acetylneuraminyl)-D-galactosyl-D- glucosylceramide N-acetylhexosaminohydrolase, EC 3.2.1.52
   H2O + GM2 => N-Acetyl-D-chondrosamine + GM3  (cytosol)
   Genes: CP092641_1_1056 or CP092641_1_1486 or CP092641_1_1763 or CP092641_1_2244 or CP092641_1_2298 or CP092641_1_2591 or CP092641_1_316 or CP092641_1_3168 or CP092641_1_3169 or CP092641_1_3214 or CP092641_1_3781 or CP092641_1_4358 or CP092641_1_4364

22. rxn06394, EC 3.2.1.18
   H2O + GM3 => LacCer + Neu5Ac  (cytosol)
   Genes: CP092641_1_3164

23. R03491, EC 3.2.1.18
   H2O + GM3 => LacCer + 5-acetamido-3,5-dideoxy-D-glycero-alpha-D-galacto-non-2-ulopyranosonate  (cytosol)
   Genes: CP092641_1_3164

24. R03491, EC 3.2.1.18
   H2O + GM3 => LacCer + 5-acetamido-3,5-dideoxy-D-glycero-beta-D-galacto-non-2-ulopyranosonate  (cytosol)
   Genes: CP092641_1_3164

25. rxn06752, EC 3.2.1.18
   H2O + GM2 => GA2 + Neu5Ac  (cytosol)
   Genes: CP092641_1_3164

26. beta-D-Galactosyl-1,4-beta-D-glucosylceramide N-acetylhexosaminohydrolase, EC 3.2.1.52
   H2O + GA2 => LacCer + N-Acetyl-D-chondrosamine  (cytosol)
   Genes: CP092641_1_1056 or CP092641_1_1486 or CP092641_1_1763 or CP092641_1_2244 or CP092641_1_2298 or CP092641_1_2591 or CP092641_1_316 or CP092641_1_3168 or CP092641_1_3169 or CP092641_1_3214 or CP092641_1_3781 or CP092641_1_4358 or CP092641_1_4364

27. beta-D-Galactosyl-1,4-beta-D-glucosylceramide N-acetylhexosaminohydrolase, EC 3.2.1.52
   H2O + GA2 => LacCer + N-Acetyl-beta-D-galactosamine  (cytosol)
   Genes: CP092641_1_1056 or CP092641_1_1486 or CP092641_1_1763 or CP092641_1_2244 or CP092641_1_2298 or CP092641_1_2591 or CP092641_1_316 or CP092641_1_3168 or CP092641_1_3169 or CP092641_1_3214 or CP092641_1_3781 or CP092641_1_4358 or CP092641_1_4364

28. N-Acetyl-D-galactosaminyl-(N-acetylneuraminyl)-D-galactosyl-D- glucosylceramide N-acetylhexosaminohydrolase, EC 3.2.1.52
   H2O + GM2 => GM3 + N-Acetyl-beta-D-galactosamine  (cytosol)
   Genes: CP092641_1_1056 or CP092641_1_1486 or CP092641_1_1763 or CP092641_1_2244 or CP092641_1_2298 or CP092641_1_2591 or CP092641_1_316 or CP092641_1_3168 or CP092641_1_3169 or CP092641_1_3214 or CP092641_1_3781 or CP092641_1_4358 or CP092641_1_4364

29. R04634, EC 3.2.1.18
   H2O + GM2 => GA2 + 5-acetamido-3,5-dideoxy-D-glycero-alpha-D-galacto-non-2-ulopyranosonate  (cytosol)
   Genes: CP092641_1_3164

30. R04634, EC 3.2.1.18
   H2O + GM2 => GA2 + 5-acetamido-3,5-dideoxy-D-glycero-beta-D-galacto-non-2-ulopyranosonate  (cytosol)
   Genes: CP092641_1_3164

31. Trihexosylceramide N-acetylhexosaminohydrolase, EC 3.2.1.52
   H2O + Globoside => N-Acetyl-D-chondrosamine + Trihexosylceramide  (cytosol)
   Genes: CP092641_1_1056 or CP092641_1_1486 or CP092641_1_1763 or CP092641_1_2244 or CP092641_1_2298 or CP092641_1_2591 or CP092641_1_316 or CP092641_1_3168 or CP092641_1_3169 or CP092641_1_3214 or CP092641_1_3781 or CP092641_1_4358 or CP092641_1_4364

32. peptide-D-galactosyl-N-acetyl-alpha-D-galactosaminyl-L-serine D-galactosyl-N-acetyl-galactosaminohydrolase, EC 3.2.1.97
   H2O + D-Galactosyl-3-(N-acetyl-beta-D-galactosaminyl)-L-serine => L-Serine + D-Galactosyl-3-N-acetyl-beta-D-galactosamine  (cytosol)
   Genes: CP092641_1_2149 or CP092641_1_2178 or CP092641_1_886

33. 3-Ketolactose galactohydrolase, EC 3.2.1.23
   H2O + 3-Ketolactose => beta-D-Glucose + 3-Keto-beta-D-galactose  (cytosol)
   Genes: CP092641_1_1057 or CP092641_1_1175 or CP092641_1_1223 or CP092641_1_1542 or CP092641_1_1948 or CP092641_1_2054 or CP092641_1_2058 or CP092641_1_2146 or CP092641_1_2576 or CP092641_1_2595 or CP092641_1_3002 or CP092641_1_3170 or CP092641_1_3474 or CP092641_1_3712 or CP092641_1_3721 or CP092641_1_3722 or CP092641_1_4363 or CP092641_1_50

34. Gal-beta1->3GalNAc-beta1->4Gal-beta1->4Glc-beta1->1'Cer galactohydrolase, EC 3.2.1.23
   H2O + GA1 => Galactose + GA2  (cytosol)
   Genes: CP092641_1_1057 or CP092641_1_1175 or CP092641_1_1223 or CP092641_1_1542 or CP092641_1_1948 or CP092641_1_2054 or CP092641_1_2058 or CP092641_1_2146 or CP092641_1_2576 or CP092641_1_2595 or CP092641_1_3002 or CP092641_1_3170 or CP092641_1_3474 or CP092641_1_3712 or CP092641_1_3721 or CP092641_1_3722 or CP092641_1_4363 or CP092641_1_50

35. Acylneuraminyl hydrolase, EC 3.2.1.18
   H2O + GQ1 => Neu5Ac + GT1b  (cytosol)
   Genes: CP092641_1_3164

36. rxn03467, EC 3.2.1.18
   H2O + GT1b => Neu5Ac + GD1b  (cytosol)
   Genes: CP092641_1_3164

37. R05117, EC 3.2.1.18
   H2O + GT1b => GD1b + 5-acetamido-3,5-dideoxy-D-glycero-alpha-D-galacto-non-2-ulopyranosonate  (cytosol)
   Genes: CP092641_1_3164

38. R05117, EC 3.2.1.18
   H2O + GT1b => GD1b + 5-acetamido-3,5-dideoxy-D-glycero-beta-D-galacto-non-2-ulopyranosonate  (cytosol)
   Genes: CP092641_1_3164

39. rxn03838, EC 3.2.1.22
   H2O + Manninotriose => Galactose + Melibiose  (cytosol)
   Genes: CP092641_1_1004 or CP092641_1_1036 or CP092641_1_1039 or CP092641_1_1176 or CP092641_1_1548 or CP092641_1_1553 or CP092641_1_1590 or CP092641_1_2059 or CP092641_1_2156 or CP092641_1_2489 or CP092641_1_2843 or CP092641_1_3399 or CP092641_1_4609 or CP092641_1_4613 or CP092641_1_477 or CP092641_1_518 or CP092641_1_714 or CP092641_1_937

40. melibiose galactohydrolase, EC 3.2.1.22
   H2O + Melibiose => D-Glucose + Galactose  (cytosol)
   Genes: CP092641_1_1004 or CP092641_1_1036 or CP092641_1_1039 or CP092641_1_1176 or CP092641_1_1548 or CP092641_1_1553 or CP092641_1_1590 or CP092641_1_2059 or CP092641_1_2156 or CP092641_1_2489 or CP092641_1_2843 or CP092641_1_3399 or CP092641_1_4609 or CP092641_1_4613 or CP092641_1_477 or CP092641_1_518 or CP092641_1_714 or CP092641_1_937

41. alpha-D-galactosidase, EC 3.2.1.22
   H2O + Melibiose => beta-D-Glucose + alpha-D-Galactose  (cytosol)
   Genes: CP092641_1_1004 or CP092641_1_1036 or CP092641_1_1039 or CP092641_1_1176 or CP092641_1_1548 or CP092641_1_1553 or CP092641_1_1590 or CP092641_1_2059 or CP092641_1_2156 or CP092641_1_2489 or CP092641_1_2843 or CP092641_1_3399 or CP092641_1_4609 or CP092641_1_4613 or CP092641_1_477 or CP092641_1_518 or CP092641_1_714 or CP092641_1_937

42. melibiose galactohydrolase, EC 3.2.1.22
   H2O + Melibiose => ALPHA-D-GLUCOSE + alpha-D-Galactose  (cytosol)
   Genes: CP092641_1_1004 or CP092641_1_1036 or CP092641_1_1039 or CP092641_1_1176 or CP092641_1_1548 or CP092641_1_1553 or CP092641_1_1590 or CP092641_1_2059 or CP092641_1_2156 or CP092641_1_2489 or CP092641_1_2843 or CP092641_1_3399 or CP092641_1_4609 or CP092641_1_4613 or CP092641_1_477 or CP092641_1_518 or CP092641_1_714 or CP092641_1_937

43. rxn06760, EC 3.2.1.18
   H2O + GD1a => Neu5Ac + GM1  (cytosol)
   Genes: CP092641_1_3164

44. D-Galactosyl-N-acetyl-D-galactosaminyl-(N-acetylneuraminyl)-D- galactosyl-D-glucosylceramide galactohydrolase, EC 3.2.1.23
   H2O + GM1 => Galactose + GM2  (cytosol)
   Genes: CP092641_1_1057 or CP092641_1_1175 or CP092641_1_1223 or CP092641_1_1542 or CP092641_1_1948 or CP092641_1_2054 or CP092641_1_2058 or CP092641_1_2146 or CP092641_1_2576 or CP092641_1_2595 or CP092641_1_3002 or CP092641_1_3170 or CP092641_1_3474 or CP092641_1_3712 or CP092641_1_3721 or CP092641_1_3722 or CP092641_1_4363 or CP092641_1_50

45. D-Galactosyl-N-acetyl-D-galactosaminyl-(N-acetylneuraminyl)-D- galactosyl-D-glucosylceramide galactohydrolase, EC 3.2.1.23
   H2O + GM1 => beta D-Galactose + GM2  (cytosol)
   Genes: CP092641_1_1057 or CP092641_1_1175 or CP092641_1_1223 or CP092641_1_1542 or CP092641_1_1948 or CP092641_1_2054 or CP092641_1_2058 or CP092641_1_2146 or CP092641_1_2576 or CP092641_1_2595 or CP092641_1_3002 or CP092641_1_3170 or CP092641_1_3474 or CP092641_1_3712 or CP092641_1_3721 or CP092641_1_3722 or CP092641_1_4363 or CP092641_1_50

46. D-Galactosyl-N-acetyl-D-galactosaminyl-(N-acetylneuraminyl)-D- galactosyl-D-glucosylceramide galactohydrolase, EC 3.2.1.23
   H2O + GM1 => GM2 + alpha-D-Galactose  (cytosol)
   Genes: CP092641_1_1057 or CP092641_1_1175 or CP092641_1_1223 or CP092641_1_1542 or CP092641_1_1948 or CP092641_1_2054 or CP092641_1_2058 or CP092641_1_2146 or CP092641_1_2576 or CP092641_1_2595 or CP092641_1_3002 or CP092641_1_3170 or CP092641_1_3474 or CP092641_1_3712 or CP092641_1_3721 or CP092641_1_3722 or CP092641_1_4363 or CP092641_1_50

47. Digalactosylceramide galactohydrolase, EC 3.2.1.22
   H2O + Digalactosylceramide => Galactose + Cerebroside  (cytosol)
   Genes: CP092641_1_1004 or CP092641_1_1036 or CP092641_1_1039 or CP092641_1_1176 or CP092641_1_1548 or CP092641_1_1553 or CP092641_1_1590 or CP092641_1_2059 or CP092641_1_2156 or CP092641_1_2489 or CP092641_1_2843 or CP092641_1_3399 or CP092641_1_4609 or CP092641_1_4613 or CP092641_1_477 or CP092641_1_518 or CP092641_1_714 or CP092641_1_937

48. Digalactosyl-diacylglycerol galactohydrolase, EC 3.2.1.22
   H2O + DGDG => Galactose + MGDG  (cytosol)
   Genes: CP092641_1_1004 or CP092641_1_1036 or CP092641_1_1039 or CP092641_1_1176 or CP092641_1_1548 or CP092641_1_1553 or CP092641_1_1590 or CP092641_1_2059 or CP092641_1_2156 or CP092641_1_2489 or CP092641_1_2843 or CP092641_1_3399 or CP092641_1_4609 or CP092641_1_4613 or CP092641_1_477 or CP092641_1_518 or CP092641_1_714 or CP092641_1_937

49. chitobiose N-acetylglucosaminohydrolase, EC 3.2.1.52
   H2O + Chitobiose => 2 N-Acetyl-beta-D-glucosamine  (cytosol)
   Genes: CP092641_1_1056 or CP092641_1_1486 or CP092641_1_1763 or CP092641_1_2244 or CP092641_1_2298 or CP092641_1_2591 or CP092641_1_316 or CP092641_1_3168 or CP092641_1_3169 or CP092641_1_3214 or CP092641_1_3781 or CP092641_1_4358 or CP092641_1_4364

50. Galactosylglycerol galactohydrolase, EC 3.2.1.22
   H2O + Galactosylglycerol => Glycerol + beta D-Galactose  (cytosol)
   Genes: CP092641_1_1004 or CP092641_1_1036 or CP092641_1_1039 or CP092641_1_1176 or CP092641_1_1548 or CP092641_1_1553 or CP092641_1_1590 or CP092641_1_2059 or CP092641_1_2156 or CP092641_1_2489 or CP092641_1_2843 or CP092641_1_3399 or CP092641_1_4609 or CP092641_1_4613 or CP092641_1_477 or CP092641_1_518 or CP092641_1_714 or CP092641_1_937

51. Galactosylglycerol galactohydrolase, EC 3.2.1.22
   H2O + Galactosylglycerol => Glycerol + alpha-D-Galactose  (cytosol)
   Genes: CP092641_1_1004 or CP092641_1_1036 or CP092641_1_1039 or CP092641_1_1176 or CP092641_1_1548 or CP092641_1_1553 or CP092641_1_1590 or CP092641_1_2059 or CP092641_1_2156 or CP092641_1_2489 or CP092641_1_2843 or CP092641_1_3399 or CP092641_1_4609 or CP092641_1_4613 or CP092641_1_477 or CP092641_1_518 or CP092641_1_714 or CP092641_1_937

52. 1-alpha-D-Galactosyl-myo-inositol galactohydrolase, EC 3.2.1.22
   H2O + Galactinol => L-Inositol + beta D-Galactose  (cytosol)
   Genes: CP092641_1_1004 or CP092641_1_1036 or CP092641_1_1039 or CP092641_1_1176 or CP092641_1_1548 or CP092641_1_1553 or CP092641_1_1590 or CP092641_1_2059 or CP092641_1_2156 or CP092641_1_2489 or CP092641_1_2843 or CP092641_1_3399 or CP092641_1_4609 or CP092641_1_4613 or CP092641_1_477 or CP092641_1_518 or CP092641_1_714 or CP092641_1_937

53. 1-alpha-D-Galactosyl-myo-inositol galactohydrolase, EC 3.2.1.22
   H2O + Galactinol => L-Inositol + alpha-D-Galactose  (cytosol)
   Genes: CP092641_1_1004 or CP092641_1_1036 or CP092641_1_1039 or CP092641_1_1176 or CP092641_1_1548 or CP092641_1_1553 or CP092641_1_1590 or CP092641_1_2059 or CP092641_1_2156 or CP092641_1_2489 or CP092641_1_2843 or CP092641_1_3399 or CP092641_1_4609 or CP092641_1_4613 or CP092641_1_477 or CP092641_1_518 or CP092641_1_714 or CP092641_1_937

54. Epimelibiose galactohydrolase, EC 3.2.1.22
   H2O + Epimelibiose => alpha-D-Galactose + ALPHA-D-MANNOSE  (cytosol)
   Genes: CP092641_1_1004 or CP092641_1_1036 or CP092641_1_1039 or CP092641_1_1176 or CP092641_1_1548 or CP092641_1_1553 or CP092641_1_1590 or CP092641_1_2059 or CP092641_1_2156 or CP092641_1_2489 or CP092641_1_2843 or CP092641_1_3399 or CP092641_1_4609 or CP092641_1_4613 or CP092641_1_477 or CP092641_1_518 or CP092641_1_714 or CP092641_1_937

55. Melibiitol galactohydrolase, EC 3.2.1.22
   H2O + Melibiitol => Sorbitol + beta D-Galactose  (cytosol)
   Genes: CP092641_1_1004 or CP092641_1_1036 or CP092641_1_1039 or CP092641_1_1176 or CP092641_1_1548 or CP092641_1_1553 or CP092641_1_1590 or CP092641_1_2059 or CP092641_1_2156 or CP092641_1_2489 or CP092641_1_2843 or CP092641_1_3399 or CP092641_1_4609 or CP092641_1_4613 or CP092641_1_477 or CP092641_1_518 or CP092641_1_714 or CP092641_1_937

56. Melibiitol galactohydrolase, EC 3.2.1.22
   H2O + Melibiitol => Sorbitol + alpha-D-Galactose  (cytosol)
   Genes: CP092641_1_1004 or CP092641_1_1036 or CP092641_1_1039 or CP092641_1_1176 or CP092641_1_1548 or CP092641_1_1553 or CP092641_1_1590 or CP092641_1_2059 or CP092641_1_2156 or CP092641_1_2489 or CP092641_1_2843 or CP092641_1_3399 or CP092641_1_4609 or CP092641_1_4613 or CP092641_1_477 or CP092641_1_518 or CP092641_1_714 or CP092641_1_937

57. R03634, EC 3.2.1.22
   H2O + Stachyose => Melitose + beta D-Galactose  (cytosol)
   Genes: CP092641_1_1004 or CP092641_1_1036 or CP092641_1_1039 or CP092641_1_1176 or CP092641_1_1548 or CP092641_1_1553 or CP092641_1_1590 or CP092641_1_2059 or CP092641_1_2156 or CP092641_1_2489 or CP092641_1_2843 or CP092641_1_3399 or CP092641_1_4609 or CP092641_1_4613 or CP092641_1_477 or CP092641_1_518 or CP092641_1_714 or CP092641_1_937

58. R03634, EC 3.2.1.22
   H2O + Stachyose => Melitose + alpha-D-Galactose  (cytosol)
   Genes: CP092641_1_1004 or CP092641_1_1036 or CP092641_1_1039 or CP092641_1_1176 or CP092641_1_1548 or CP092641_1_1553 or CP092641_1_1590 or CP092641_1_2059 or CP092641_1_2156 or CP092641_1_2489 or CP092641_1_2843 or CP092641_1_3399 or CP092641_1_4609 or CP092641_1_4613 or CP092641_1_477 or CP092641_1_518 or CP092641_1_714 or CP092641_1_937

59. Acylneuraminyl hydrolase, EC 3.2.1.18
   H2O + GM4 => Cerebroside + 5-acetamido-3,5-dideoxy-D-glycero-alpha-D-galacto-non-2-ulopyranosonate  (cytosol)
   Genes: CP092641_1_3164

60. Acylneuraminyl hydrolase, EC 3.2.1.18
   H2O + GM4 => Cerebroside + 5-acetamido-3,5-dideoxy-D-glycero-beta-D-galacto-non-2-ulopyranosonate  (cytosol)
   Genes: CP092641_1_3164

61. Digalactosylceramide galactohydrolase, EC 3.2.1.22
   H2O + Digalactosylceramide => beta D-Galactose + Cerebroside  (cytosol)
   Genes: CP092641_1_1004 or CP092641_1_1036 or CP092641_1_1039 or CP092641_1_1176 or CP092641_1_1548 or CP092641_1_1553 or CP092641_1_1590 or CP092641_1_2059 or CP092641_1_2156 or CP092641_1_2489 or CP092641_1_2843 or CP092641_1_3399 or CP092641_1_4609 or CP092641_1_4613 or CP092641_1_477 or CP092641_1_518 or CP092641_1_714 or CP092641_1_937

62. Digalactosylceramide galactohydrolase, EC 3.2.1.22
   H2O + Digalactosylceramide => Cerebroside + alpha-D-Galactose  (cytosol)
   Genes: CP092641_1_1004 or CP092641_1_1036 or CP092641_1_1039 or CP092641_1_1176 or CP092641_1_1548 or CP092641_1_1553 or CP092641_1_1590 or CP092641_1_2059 or CP092641_1_2156 or CP092641_1_2489 or CP092641_1_2843 or CP092641_1_3399 or CP092641_1_4609 or CP092641_1_4613 or CP092641_1_477 or CP092641_1_518 or CP092641_1_714 or CP092641_1_937

63. Trihexosylceramide N-acetylhexosaminohydrolase, EC 3.2.1.52
   H2O + Globoside => Trihexosylceramide + N-Acetyl-beta-D-galactosamine  (cytosol)
   Genes: CP092641_1_1056 or CP092641_1_1486 or CP092641_1_1763 or CP092641_1_2244 or CP092641_1_2298 or CP092641_1_2591 or CP092641_1_316 or CP092641_1_3168 or CP092641_1_3169 or CP092641_1_3214 or CP092641_1_3781 or CP092641_1_4358 or CP092641_1_4364

64. Digalactosyl-diacylglycerol galactohydrolase, EC 3.2.1.22
   H2O + 2,3-Di-O-acyl-1-O-(6-O-alpha-D-galactosyl-beta-D-galactosyl)-D- glycerol => beta D-Galactose + MGDG  (cytosol)
   Genes: CP092641_1_1004 or CP092641_1_1036 or CP092641_1_1039 or CP092641_1_1176 or CP092641_1_1548 or CP092641_1_1553 or CP092641_1_1590 or CP092641_1_2059 or CP092641_1_2156 or CP092641_1_2489 or CP092641_1_2843 or CP092641_1_3399 or CP092641_1_4609 or CP092641_1_4613 or CP092641_1_477 or CP092641_1_518 or CP092641_1_714 or CP092641_1_937

65. Digalactosyl-diacylglycerol galactohydrolase, EC 3.2.1.22
   H2O + 2,3-Di-O-acyl-1-O-(6-O-alpha-D-galactosyl-beta-D-galactosyl)-D- glycerol => MGDG + alpha-D-Galactose  (cytosol)
   Genes: CP092641_1_1004 or CP092641_1_1036 or CP092641_1_1039 or CP092641_1_1176 or CP092641_1_1548 or CP092641_1_1553 or CP092641_1_1590 or CP092641_1_2059 or CP092641_1_2156 or CP092641_1_2489 or CP092641_1_2843 or CP092641_1_3399 or CP092641_1_4609 or CP092641_1_4613 or CP092641_1_477 or CP092641_1_518 or CP092641_1_714 or CP092641_1_937

66. R04650, EC 3.2.1.18
   H2O + GD1a => GM1 + 5-acetamido-3,5-dideoxy-D-glycero-alpha-D-galacto-non-2-ulopyranosonate  (cytosol)
   Genes: CP092641_1_3164

67. R04650, EC 3.2.1.18
   H2O + GD1a => GM1 + 5-acetamido-3,5-dideoxy-D-glycero-beta-D-galacto-non-2-ulopyranosonate  (cytosol)
   Genes: CP092641_1_3164

68. Gal-beta1->3GalNAc-beta1->4Gal-beta1->4Glc-beta1->1'Cer galactohydrolase, EC 3.2.1.23
   H2O + GA1 => beta D-Galactose + GA2  (cytosol)
   Genes: CP092641_1_1057 or CP092641_1_1175 or CP092641_1_1223 or CP092641_1_1542 or CP092641_1_1948 or CP092641_1_2054 or CP092641_1_2058 or CP092641_1_2146 or CP092641_1_2576 or CP092641_1_2595 or CP092641_1_3002 or CP092641_1_3170 or CP092641_1_3474 or CP092641_1_3712 or CP092641_1_3721 or CP092641_1_3722 or CP092641_1_4363 or CP092641_1_50

69. Gal-beta1->3GalNAc-beta1->4Gal-beta1->4Glc-beta1->1'Cer galactohydrolase, EC 3.2.1.23
   H2O + GA1 => GA2 + alpha-D-Galactose  (cytosol)
   Genes: CP092641_1_1057 or CP092641_1_1175 or CP092641_1_1223 or CP092641_1_1542 or CP092641_1_1948 or CP092641_1_2054 or CP092641_1_2058 or CP092641_1_2146 or CP092641_1_2576 or CP092641_1_2595 or CP092641_1_3002 or CP092641_1_3170 or CP092641_1_3474 or CP092641_1_3712 or CP092641_1_3721 or CP092641_1_3722 or CP092641_1_4363 or CP092641_1_50

70. Acylneuraminyl hydrolase, EC 3.2.1.18
   H2O + GQ1 => GT1b + 5-acetamido-3,5-dideoxy-D-glycero-alpha-D-galacto-non-2-ulopyranosonate  (cytosol)
   Genes: CP092641_1_3164

71. Acylneuraminyl hydrolase, EC 3.2.1.18
   H2O + GQ1 => GT1b + 5-acetamido-3,5-dideoxy-D-glycero-beta-D-galacto-non-2-ulopyranosonate  (cytosol)
   Genes: CP092641_1_3164

72. R05549, EC 3.2.1.22
   H2O + Manninotriose => Melibiose + alpha-D-Galactose  (cytosol)
   Genes: CP092641_1_1004 or CP092641_1_1036 or CP092641_1_1039 or CP092641_1_1176 or CP092641_1_1548 or CP092641_1_1553 or CP092641_1_1590 or CP092641_1_2059 or CP092641_1_2156 or CP092641_1_2489 or CP092641_1_2843 or CP092641_1_3399 or CP092641_1_4609 or CP092641_1_4613 or CP092641_1_477 or CP092641_1_518 or CP092641_1_714 or CP092641_1_937

73. N-acetylglucosaminidase, extracellular, EC 3.2.1.49
   H2O + N-Acetyl-beta-D-glucosaminyl-1,6-(N-acetyl-beta-D-glucosaminyl-1,3)- N-acetyl-D-galactosaminyl-R => N-Acetyl-D-glucosamine + N-Acetyl-beta-D-glucosaminyl-1,3-N-acetyl-D-galactosaminyl-R  (extracellular space)
   Genes: CP092641_1_2148 or CP092641_1_2157

74. N-acetylglucosaminidase, extracellular, EC 3.2.1.49
   H2O + N-Acetyl-beta-D-glucosaminyl-1,3-N-acetyl-D-galactosaminyl-R => N-Acetyl-D-glucosamine + -[GalNAc(alpha1->O)]Ser-  (extracellular space)
   Genes: CP092641_1_2148 or CP092641_1_2157

75. N-acetylglucosaminidase, extracellular, EC 3.2.1.49
   H2O + -[GalNAc(alpha1->O)]Ser- => N-Acetyl-D-chondrosamine + Protein-Linked Serine Or Threonine Residue (O-Glycosylation Site)-e0  (extracellular space)
   Genes: CP092641_1_2148 or CP092641_1_2157

76. 3’-Sialyllactose hydrolase, EC 3.2.1.18
   H2O + 3'-sialyllactose-c0 => LACT + Neu5Ac  (cytosol)
   Genes: CP092641_1_3164

77. 6’-Sialyllactose hydrolase, EC 3.2.1.18
   H2O + 6'-sialyllactose-c0 => LACT + Neu5Ac  (cytosol)
   Genes: CP092641_1_3164